Cardiolipin Biosynthesis CL(i-12:0/i-18:0/a-17:0/i-18:0)[rac] (PW480741)

Organism: Homo sapiens
Category: Metabolic

Description:
Cardiolipin (CL) is an important component of the inner mitochondrial membrane where it constitutes about 20% of the total lipid composition. It is essential for the optimal function of numerous enzymes that are involved in mitochondrial energy metabolism (Wikipedia). Cardiolipin biosynthesis occurs mainly in the mitochondria, but there also exists an alternative synthesis route for CDP-diacylglycerol that takes place in the endoplasmic reticulum. This second route may supplement this pathway. All membrane-localized enzymes are coloured dark green in the image. First, dihydroxyacetone phosphate (or glycerone phosphate) from glycolysis is used by the cytosolic enzyme glycerol-3-phosphate dehydrogenase [NAD(+)] to synthesize sn-glycerol 3-phosphate. Second, the mitochondrial outer membrane enzyme glycerol-3-phosphate acyltransferase esterifies an acyl-group to the sn-1 position of sn-glycerol 3-phosphate to form 1-acyl-sn-glycerol 3-phosphate (lysophosphatidic acid or LPA). Third, the enzyme 1-acyl-sn-glycerol-3-phosphate acyltransferase converts LPA into phosphatidic acid (PA or 1,2-diacyl-sn-glycerol 3-phosphate) by esterifying an acyl-group to the sn-2 position of the glycerol backbone. PA is then transferred to the inner mitochondrial membrane to continue cardiolipin synthesis. Fourth, magnesium-dependent phosphatidate cytidylyltransferase catalyzes the conversion of PA into CDP-diacylglycerol. Fifth, CDP-diacylglycerol--glycerol-3-phosphate 3-phosphatidyltransferase synthesizes phosphatidylglycerophosphate (PGP). Sixth, phosphatidylglycerophosphatase and protein-tyrosine phosphatase dephosphorylates PGP to form phosphatidylglycerol (PG). Last, cardiolipin synthase catalyzes the synthesis of cardiolipin by transferring a phosphatidyl group from a second CDP-diacylglycerol to PG. It requires a divalent metal cation cofactor.

Proteins:
Glycerol-3-phosphate dehydrogenase [NAD(+)], cytoplasmic (GPD1, P21695); 1-Acyl-sn-glycerol-3-phosphate acyltransferase epsilon (AGPAT5, Q9NUQ2); Phosphatidate cytidylyltransferase 2 (CDS2, O95674); CDP-diacylglycerol--glycerol-3-phosphate 3-phosphatidyltransferase, mitochondrial (PGS1, Q32NB8); Phosphatidylglycerophosphatase and protein-tyrosine phosphatase 1 (PTPMT1, Q8WUK0); Cardiolipin synthase (CRLS1, Q9UJA2); Glycerol-3-phosphate acyltransferase

Genes in the diagram:
GPAM

Metabolites:
CDP-DG(a-17:0/i-18:0); CDP-DG(i-12:0/i-18:0); Coenzyme A; Cytidine monophosphate; Cytidine triphosphate; Dihydroxyacetone phosphate; Glycerol 3-phosphate; Hydrogen Ion; Isododecanoyl-CoA; Isooctadecanoyl-CoA; LysoPA(i-12:0/0:0); NAD; NADH; PA(i-12:0/i-18:0); PG(16:0/16:0); PGP(i-12:0/i-18:0); Phosphate; Pyrophosphate; Water

Reactions among these elements:
1. Dihydroxyacetone phosphate + NADH => Glycerol 3-phosphate + NAD; catalyst: Glycerol-3-phosphate dehydrogenase [NAD(+)], cytoplasmic (GPD1)
2. Isododecanoyl-CoA + Glycerol 3-phosphate => Coenzyme A + LysoPA(i-12:0/0:0); catalyst: Glycerol-3-phosphate acyltransferase (GPAM)
3. LysoPA(i-12:0/0:0) + Isooctadecanoyl-CoA => PA(i-12:0/i-18:0) + Coenzyme A; catalyst: 1-Acyl-sn-glycerol-3-phosphate acyltransferase epsilon (AGPAT5)
4. Cytidine triphosphate + PA(i-12:0/i-18:0) => Pyrophosphate + CDP-DG(i-12:0/i-18:0); catalyst: Phosphatidate cytidylyltransferase 2 (CDS2)
5. CDP-DG(i-12:0/i-18:0) + Glycerol 3-phosphate => PGP(i-12:0/i-18:0) + Cytidine monophosphate; catalyst: CDP-diacylglycerol--glycerol-3-phosphate 3-phosphatidyltransferase, mitochondrial (PGS1)

References:
PMID 16678169, PMID 21173190, PMID 22409430, PMID 18238778, PMID 16460752